One subsystem of AGORA2 Streptococcus mutans KK23, a genome-scale metabolic model of Streptococcus mutans KK23, version 2.01: 11 reactions and 11 genes.

- N6-(1,2-Dicarboxyethyl)-AMP ⇌ AMP + Fumarate in the cytosol. adenylsuccinate lyase (EC 4.3.2.2), encoded by (WP_002308396.1 or D818_RS00315) or (D818_RS00315 or WP_002308396.1).
- (S)-2-[5-Amino-1-(5-phospho-D-ribosyl)imidazole-4-carboxamido]succinate ⇌ 5-Amino-1-(5-Phospho-D-ribosyl)imidazole-4-carboxamide + Fumarate in the cytosol. adenylosuccinate lyase (EC 4.3.2.2), encoded by (D818_RS00315 or WP_002308396.1) or (WP_002308396.1 or D818_RS00315).
- 10-Formyltetrahydrofolate + 5-Amino-1-(5-Phospho-D-ribosyl)imidazole-4-carboxamide ⇌ 5-Formamido-1-(5-phospho-D-ribosyl)imidazole-4-carboxamide + 5,6,7,8-Tetrahydrofolate in the cytosol. Phosphoribosylaminoimidazolecarboxamide Formyltransferase (EC 2.1.2.3), encoded by 1257039.3.36_12.peg.
- Water + IMP ⇌ 5-Formamido-1-(5-phospho-D-ribosyl)imidazole-4-carboxamide in the cytosol. IMP Cyclohydrolase (EC 2.1.2.3, 3.5.4.10), encoded by 1257039.3.36_12.peg.
- L-glutamine + Water + 5-Phospho-alpha-D-ribose 1-diphosphate → L-glutamate + Diphosphate + 5-Phospho-beta-D-ribosylamine in the cytosol. Glutamine Phosphoribosyldiphosphate Amidotransferase (EC 2.4.2.14), encoded by 1257039.3.32.peg.
- ATP + Glycine + 5-Phospho-beta-D-ribosylamine → ADP + N1-(5-Phospho-D-ribosyl)glycinamide + proton + hydrogenphosphate in the cytosol. phosphoribosylglycinamide synthetase (EC 6.3.4.13), encoded by 1257039.3.44.peg.
- 10-Formyltetrahydrofolate + N1-(5-Phospho-D-ribosyl)glycinamide → N2-Formyl-N1-(5-phospho-D-ribosyl)glycinamide + proton + 5,6,7,8-Tetrahydrofolate in the cytosol. phosphoribosylglycinamide formyltransferase, irreversible (EC 2.1.2.2), encoded by 1257039.3.34_3.peg.
- ATP + N2-Formyl-N1-(5-phospho-D-ribosyl)glycinamide + L-glutamine + Water → ADP + 2-(Formamido)-N1-(5-phospho-D-ribosyl)acetamidine + L-glutamate + proton + hydrogenphosphate in the cytosol. Phosphoribosylformylglycinamidine Synthase (EC 6.3.5.3), encoded by 1257039.3.30_5_6.peg or 1257039.3.30_5_6.peg.
- ATP + 2-(Formamido)-N1-(5-phospho-D-ribosyl)acetamidine → ADP + 5-amino-1-(5-phospho-D-ribosyl)imidazole + 2 proton + hydrogenphosphate in the cytosol. phosphoribosylaminoimidazole synthase (EC 6.3.3.1), encoded by 1257039.3.33_8.peg.
- 5-amino-1-(5-phospho-D-ribosyl)imidazole + ATP + Bicarbonate → 5-amino-1-(5-phospho-D-ribosyl)imidazole-4-carboxylate + ADP + proton + hydrogenphosphate in the cytosol. Phosphoribosylaminoimidazole carboxylase (EC 4.1.1.21), encoded by 1257039.3.46_22.peg or 1257039.3.47_9.peg.
- 5-amino-1-(5-phospho-D-ribosyl)imidazole-4-carboxylate + L-aspartate + ATP → (S)-2-[5-Amino-1-(5-phospho-D-ribosyl)imidazole-4-carboxamido]succinate + ADP + proton + hydrogenphosphate in the cytosol. phosphoribosylaminoimidazolesuccinocarboxamide synthase (EC 6.3.2.6), encoded by 1257039.3.29_10.peg.

Subsystem: Purine synthesis